One subsystem of 910314.3 (emmamglass/ProbioticsAndWomensHealth), a genome-scale metabolic model of Dialister micraerophilus UPII 345-E: 15 reactions and 16 genes.
The model file names no subsystems; reactions are grouped by the subsystem or pathway that their identifiers have in BiGG, VMH, KEGG or MetaCyc, so a group may be only a fragment of its pathway.
The model names genes by KEGG entries, such as vat:B7L28_02650. These are probably homologs, not this organism's own genes.

- Ornithine + H+ → Putrescine + CO2 in the cytosol. Ornithine Decarboxylase (EC 4.1.1.17), encoded by vat:B7L28_02650 or dho:Dia5BBH33_13010 or vrm:44547418_00531 or dho:Dia5BBH33_13020.
- O2 + gamma-L-Glutamylputrescine + H2O → gamma-glutamyl-gamma-butyraldehyde + H2O2 + NH3 in the cytosol. rxn05124 (EC 1.4.3.-, 1.4.3.M3), encoded by bac:BamMC406_5161.
- N4-Acetylaminobutanal + H2O + NAD ⇌ 4-Acetamidobutanoate + NADH + 2 H+ in the cytosol. N4-Acetylaminobutanal:NAD+ oxidoreductase (EC 1.2.1.3), encoded by dho:Dia5BBH33_15200.
- 4-Aminobutanal + H2O + NADP ⇌ GABA + NADPH + 2 H+ in the cytosol. 4-Aminobutyraldehyde:NAD+ oxidoreductase (EC 1.2.1.3), encoded by dho:Dia5BBH33_15200.
- H2O + NAD + 4-Aminobutanal ⇌ NADH + 2 H+ + GABA in the cytosol. 1-pyrroline dehydrogenase (EC 1.2.1.-, 1.2.1.19, 1.2.1.3), encoded by dho:Dia5BBH33_15200.
- Ornithine → L-Proline + NH3 in the cytosol. L-Ornithine Ammonia-Lyase (Cyclizing; L-Proline-Forming) (EC 4.3.1.12), encoded by car:cauri_1343.
- NADP + L-Proline ⇌ 1-Pyrroline-5-carboxylate + NADPH + 2 H+ in the cytosol. 1-pyrroline-5-carboxylate reductase (EC 1.5.1.2), encoded by fpla:A4U99_07255 or dho:Dia5BBH33_14140.
- NAD + L-Proline ⇌ NADH + 2 H+ + 1-Pyrroline-5-carboxylate in the cytosol. 1-pyrroline-5-carboxylate reductase (EC 1.5.1.2), encoded by fpla:A4U99_07255 or dho:Dia5BBH33_14140.
- Creatinine + H2O + H+ ⇌ N-Methylhydantoin + NH3 in the cytosol. Creatinine iminohydrolase (EC 3.5.4.1, 3.5.4.21), encoded by nma:NMA1129 or loki:Lokiarch_40350.
- 4-Guanidinobutanamide + H2O → 4-Guanidinobutanoate + NH3 in the cytosol. 4-Guanidinobutanamide amidohydrolase (EC 3.5.1.4), encoded by lagg:B0E33_10030 or dpn:BCB69_05545.
- ATP + L-Glutamate ⇌ L-Glutamyl 5-phosphate + ADP in the cytosol. ATP-L-glutamate 5-phosphotransferase (EC 2.7.2.11), encoded by dho:Dia5BBH33_08430.
- NADPH + H+ + L-Glutamyl 5-phosphate → L-Glutamate5-semialdehyde + NADP + Phosphate in the cytosol. Glutamate-5-Semialdehyde Dehydrogenase, Glyoxysome (EC 1.2.1.41), encoded by dpn:BCB69_02420.
- trans-4-Hydroxy-L-proline + NAD ⇌ 3-Hydroxy-L-1-pyrroline-5-carboxylate + NADH + 2 H+ in the cytosol. HPROa (EC 1.5.1.2), encoded by fpla:A4U99_07255 or dho:Dia5BBH33_14140.
- NADP + trans-4-Hydroxy-L-proline ⇌ NADPH + 2 H+ + 3-Hydroxy-L-1-pyrroline-5-carboxylate in the cytosol. L-hydroxyproline dehydrogenase (NADP) (EC 1.5.1.2), encoded by fpla:A4U99_07255 or dho:Dia5BBH33_14140.
- Allophanate + H2O + 3 H+ → 2 CO2 + 2 NH3 in the cytosol. Urea-1-carboxylate amidohydrolase (EC 3.5.1.54), encoded by ndp:E2C04_14660.

Subsystem: Arginine and proline metabolism